Transport in an organism or community that the file does not name
Subsystem of zeta_proteobacterium_SCGC_AB-137-J06_SEED_model (sandialabs/RetSynth), a genome-scale metabolic model of an organism or community that the file does not name. It holds 91 reactions and 36 genes.
The model file names no subsystems; reactions are grouped by the subsystem or pathway that their identifiers have in BiGG, VMH, KEGG or MetaCyc, so a group may be only a fragment of its pathway.

reaction | equation | compartment | EC | gene rule | PMID
GLUt4i | Na+ [extracellular_0] + L-Glutamate [extracellular_0] ⇌ Na+ [cytosol_0] + L-Glutamate [cytosol_0] | several | - | kb|g.29779.CDS.565 | -
GLUt2 | H+ [extracellular_0] + L-Glutamate [extracellular_0] ⇌ H+ [cytosol_0] + L-Glutamate [cytosol_0] | several | - | kb|g.29779.CDS.565 | -
Orthophosphate-ABC transport | ATP [cytosol_0] + H2O [cytosol_0] + Phosphate [extracellular_0] ⇌ H+ [cytosol_0] + 2 Phosphate [cytosol_0] + ADP [cytosol_0] | several | 3.6.3.27, 3.A.1.7.-, 7.3.2.1 | kb|g.29779.CDS.471 and kb|g.29779.CDS.719 and kb|g.29779.CDS.87 and kb|g.29779.CDS.590 | -
NADH dehydrogenase (ubiquinone-8 & 3.5 protons) | 4.5 H+ [cytosol_0] + Ubiquinone-8 [cytosol_0] + NADH [cytosol_0] ⇌ 3.5 H+ [extracellular_0] + Ubiquinol-8 [cytosol_0] + NAD [cytosol_0] | several | 1.6.5.3 | kb|g.29779.CDS.51 and kb|g.29779.CDS.607 and kb|g.29779.CDS.344 and kb|g.29779.CDS.571 and kb|g.29779.CDS.516 and kb|g.29779.CDS.901 and kb|g.29779.CDS.481 and kb|g.29779.CDS.887 and kb|g.29779.CDS.810 and kb|g.29779.CDS.544 and kb|g.29779.CDS.909 and unknown gene and kb|g.29779.CDS.442 and kb|g.29779.CDS.370 | -
Galactitol transport via PEP:Pyr PTS | Dulcose [extracellular_0] + Phosphoenolpyruvate [cytosol_0] ⇌ Pyruvate [cytosol_0] + Galactitol 1-phosphate [cytosol_0] | several | - | unknown genes and kb|g.29779.CDS.225 and unknown genes | -
Glucose-phosphotransferase (PTS) system | D-Glucose [extracellular_0] + Phosphoenolpyruvate [cytosol_0] ⇌ Pyruvate [cytosol_0] + D-glucose-6-phosphate [cytosol_0] | several | - | unknown genes and kb|g.29779.CDS.225 and unknown gene | -
D-fructose transport via PEP:Pyr PTS | Phosphoenolpyruvate [cytosol_0] + D-Fructose [extracellular_0] ⇌ D-fructose-1-phosphate [cytosol_0] + Pyruvate [cytosol_0] | several | - | unknown gene and kb|g.29779.CDS.225 and unknown genes | -
salicin transport via PEP:Pyr PTS | Salicin [extracellular_0] + Phosphoenolpyruvate [cytosol_0] ⇌ Pyruvate [cytosol_0] + Salicin-6P [cytosol_0] | several | - | unknown genes and kb|g.29779.CDS.225 and unknown genes | -
mannitol transport via PEP:Pyr PTS | D-Mannitol [extracellular_0] + Phosphoenolpyruvate [cytosol_0] ⇌ Pyruvate [cytosol_0] + D-mannitol-1-phosphate [cytosol_0] | several | - | unknown genes and kb|g.29779.CDS.225 and unknown genes | -
D-sorbitol transport via PEP:Pyr PTS | Phosphoenolpyruvate [cytosol_0] + Sorbitol [extracellular_0] ⇌ Pyruvate [cytosol_0] + Sorbitol 6-phosphate [cytosol_0] | several | - | unknown gene and kb|g.29779.CDS.225 and unknown genes | -
D-glucosamine transport via PEP:Pyr PTS | GLUM [extracellular_0] + Phosphoenolpyruvate [cytosol_0] ⇌ Pyruvate [cytosol_0] + D-Glucosamine phosphate [cytosol_0] | several | - | unknown gene and kb|g.29779.CDS.225 | -
N-Acetyl-D-glucosamine transport via PEP:Pyr PTS | Phosphoenolpyruvate [cytosol_0] + N-Acetyl-D-glucosamine [extracellular_0] ⇌ Pyruvate [cytosol_0] + N-Acetyl-D-glucosamine 6-phosphate [cytosol_0] | several | - | unknown genes and kb|g.29779.CDS.225 and unknown gene | -
trehalose transport via PEP:Pyr PTS | Phosphoenolpyruvate [cytosol_0] + TRHL [extracellular_0] ⇌ Trehalose 6-phosphate [cytosol_0] + Pyruvate [cytosol_0] | several | 2.7.1.69 | unknown genes and kb|g.29779.CDS.225 and unknown gene | -
D-mannose transport via PEP:Pyr PTS | D-Mannose [extracellular_0] + Phosphoenolpyruvate [cytosol_0] ⇌ D-mannose-6-phosphate [cytosol_0] + Pyruvate [cytosol_0] | several | - | unknown genes and kb|g.29779.CDS.225 and unknown gene | -
sucrose transport via PEP:Pyr PTS | Sucrose [extracellular_0] + Phosphoenolpyruvate [cytosol_0] ⇌ 6-Phosphosucrose [cytosol_0] + Pyruvate [cytosol_0] | several | - | unknown gene and kb|g.29779.CDS.225 and unknown genes | -
maltose transport via PEP:Pyr PTS | Maltose [extracellular_0] + Phosphoenolpyruvate [cytosol_0] ⇌ Pyruvate [cytosol_0] + maltose-6-phosphate [cytosol_0] | several | - | unknown gene and kb|g.29779.CDS.225 and unknown genes | -
arbutin transport via PEP:Pyr PTS | Ursin [extracellular_0] + Phosphoenolpyruvate [cytosol_0] ⇌ Pyruvate [cytosol_0] + Arbutin-6P [cytosol_0] | several | - | unknown genes and kb|g.29779.CDS.225 and unknown genes | -
potassium transport out via proton antiport | H+ [extracellular_0] + K+ [cytosol_0] ⇌ H+ [cytosol_0] + K+ [extracellular_0] | several | 2.A.37.-.- | kb|g.29779.CDS.211 | -
PIt6 | H+ [cytosol_0] + Phosphate [cytosol_0] → H+ [extracellular_0] + Phosphate [extracellular_0] | several | 2.A.20.-.- | kb|g.29779.CDS.230 | -
PIt8 | 3 Na+ [extracellular_0] + Phosphate [extracellular_0] ⇌ 3 Na+ [cytosol_0] + Phosphate [cytosol_0] | several | 2.A.58.-.- | kb|g.29779.CDS.584 | -
Ammonia transport via diffusion | NH3 [extracellular_0] ⇌ NH3 [cytosol_0] | several | - | kb|g.29779.CDS.45 or kb|g.29779.CDS.399 | -
iron (II) transport via ABC system | ATP [cytosol_0] + H2O [cytosol_0] + Fe2+ [extracellular_0] → H+ [cytosol_0] + Phosphate [cytosol_0] + Fe2+ [cytosol_0] + ADP [cytosol_0] | several | - | unknown gene | -
chlorideion transport out via diffusion | Cl- [extracellular_0] ⇌ Cl- [cytosol_0] | several | - | unknown gene | -
phosphate ABC transporter permease protein | H+ [cytosol_0] + PPi [cytosol_0] → H+ [extracellular_0] + PPi [extracellular_0] | several | - | kb|g.29779.CDS.230 | -
cadmium transport out via ABC system | ATP [cytosol_0] + H2O [cytosol_0] + Cd2+ [cytosol_0] → H+ [cytosol_0] + Phosphate [cytosol_0] + Cd2+ [extracellular_0] + ADP [cytosol_0] | several | 3.6.3.3, 3.6.3.46, 3.A.3.-.- | kb|g.29779.CDS.229 or kb|g.29779.CDS.133 | -
Mercury (Hg+2) ABC transporter | ATP [cytosol_0] + H2O [cytosol_0] + Hg2+ [cytosol_0] → H+ [cytosol_0] + Phosphate [cytosol_0] + ADP [cytosol_0] + Hg2+ [extracellular_0] | several | - | kb|g.29779.CDS.229 or kb|g.29779.CDS.133 | -
sulfate transport in via proton symport | H+ [extracellular_0] + Sulfate [extracellular_0] ⇌ H+ [cytosol_0] + Sulfate [cytosol_0] | several | 2.A.53.-.- | unknown gene | -
nitrate transport in via proton symport | H+ [extracellular_0] + Nitrate [extracellular_0] ⇌ H+ [cytosol_0] + Nitrate [cytosol_0] | several | - | kb|g.29779.CDS.232 | -
Nitrate reductase (Menaquinol-8) | 2 H+ [cytosol_0] + Nitrate [cytosol_0] + Menaquinol 8 [cytosol_0] ⇌ Nitrite [cytosol_0] + 2 H+ [extracellular_0] + H2O [cytosol_0] + Menaquinone 8 [cytosol_0] | several | - | kb|g.29779.CDS.667 or kb|g.29779.CDS.828 | -
nitrite transport in via proton symport | Nitrite [extracellular_0] + H+ [extracellular_0] ⇌ Nitrite [cytosol_0] + H+ [cytosol_0] | several | - | kb|g.29779.CDS.232 | -
Nitrate reductase (Ubiquinol-8) | 2 H+ [cytosol_0] + Ubiquinol-8 [cytosol_0] + Nitrate [cytosol_0] → Nitrite [cytosol_0] + 2 H+ [extracellular_0] + H2O [cytosol_0] + Ubiquinone-8 [cytosol_0] | several | 1.7.99.4 | kb|g.29779.CDS.828 | -
Proton sodium antiport | H+ [cytosol_0] + Na+ [extracellular_0] ⇌ H+ [extracellular_0] + Na+ [cytosol_0] | several | - | (unknown gene and kb|g.29779.CDS.513) or kb|g.29779.CDS.513 | -
glycine reversible transport via sodium symport | Na+ [extracellular_0] + Glycine [extracellular_0] ⇌ Na+ [cytosol_0] + Glycine [cytosol_0] | several | - | kb|g.29779.CDS.932 | -
Lead (Pb+2) ABC transporter | ATP [cytosol_0] + H2O [cytosol_0] + Pb [cytosol_0] → H+ [cytosol_0] + Phosphate [cytosol_0] + ADP [cytosol_0] + Pb [extracellular_0] | several | - | kb|g.29779.CDS.229 or kb|g.29779.CDS.133 | -
Urea transport via facilitate diffusion | Urea [extracellular_0] ⇌ Urea [cytosol_0] | several | - | unknown gene | -
hydrogenase (ubiquinone-8: 2 protons) | 2 H+ [cytosol_0] + Ubiquinone-8 [cytosol_0] + H2 [cytosol_0] → 2 H+ [extracellular_0] + Ubiquinol-8 [cytosol_0] | several | 1.18.99.1 | unknown genes and kb|g.29779.CDS.894 and unknown genes and kb|g.29779.CDS.801 and unknown gene and kb|g.29779.CDS.291 and unknown gene and (kb|g.29779.CDS.72 or kb|g.29779.CDS.180) | -
magnesium transport via ABC system | ATP [cytosol_0] + H2O [cytosol_0] + Mg [extracellular_0] → H+ [cytosol_0] + Phosphate [cytosol_0] + ADP [cytosol_0] + Mg [cytosol_0] | several | 3.6.3.2, 7.2.2.m | unknown gene | -
Fe3+-ABC transport | fe3 [extracellular_0] + ATP [cytosol_0] + H2O [cytosol_0] → fe3 [cytosol_0] + H+ [cytosol_0] + Phosphate [cytosol_0] + ADP [cytosol_0] | several | 3.6.3.30, 7.2.2.e | unknown gene | -
H2Ot5 | H2O [cytosol_0] → H2O [extracellular_0] | several | - | unknown gene | -
CO2 transport via diffusion | CO2 [extracellular_0] ⇌ CO2 [cytosol_0] | several | - | unknown gene | -
O2 transport via diffusion | O2 [extracellular_0] ⇌ O2 [cytosol_0] | several | - | unknown gene | -
Menaquinone transport | Menaquinone 7 [extracellular_0] → Menaquinone 7 [cytosol_0] | several | - | unknown gene | -
M-diaminopimelic acid ABC transport | ATP [cytosol_0] + H2O [cytosol_0] + meso-2,6-Diaminopimelate [extracellular_0] → H+ [cytosol_0] + Phosphate [cytosol_0] + ADP [cytosol_0] + meso-2,6-Diaminopimelate [cytosol_0] | several | 7.4.2.- | unknown gene | -
AMP transport in/out via proton symport | H+ [extracellular_0] + AMP [extracellular_0] → H+ [cytosol_0] + AMP [cytosol_0] | several | - | unknown gene | -
Tetradecanoate transport via proton symport | H+ [extracellular_0] + Myristic acid [extracellular_0] → H+ [cytosol_0] + Myristic acid [cytosol_0] | several | - | unknown gene | -
Dinucleoside transport (dATP) | dATP [extracellular_0] → dATP [cytosol_0] | several | - | unknown gene | -
Thiamine transport in via proton symport | H+ [extracellular_0] + Thiamin [extracellular_0] → H+ [cytosol_0] + Thiamin [cytosol_0] | several | - | unknown gene | -
Octadecanoate transport via proton symport | ocdca [extracellular_0] + H+ [extracellular_0] → ocdca [cytosol_0] + H+ [cytosol_0] | several | - | unknown gene | -
TYRt6 | H+ [extracellular_0] + L-Tyrosine [extracellular_0] → H+ [cytosol_0] + L-Tyrosine [cytosol_0] | several | 2.A.3.1.- | unknown gene | -
Dipeptide transport via ABC system (ala-leu) | ATP [cytosol_0] + H2O [cytosol_0] + Ala-Leu [extracellular_0] → H+ [cytosol_0] + Phosphate [cytosol_0] + ADP [cytosol_0] + Ala-Leu [cytosol_0] | several | 3.6.3.23, 3.A.1.5.- | unknown gene | -
ATP-dependent permease AUS1 | Lanosterol [extracellular_0] → Lanosterol [cytosol_0] | several | - | unknown gene | -
SERt2 | H+ [extracellular_0] + L-Serine [extracellular_0] → H+ [cytosol_0] + L-Serine [cytosol_0] | several | 2.A.42.-.- | unknown gene | -
citrate-Ca2+:H+ symporter | Citrate [extracellular_0] + H+ [extracellular_0] + Ca2+ [extracellular_0] → Citrate [cytosol_0] + H+ [cytosol_0] + Ca2+ [cytosol_0] | several | - | unknown gene | -
L-tryptophan transport in via proton symport | L-Tryptophan [extracellular_0] + H+ [extracellular_0] → L-Tryptophan [cytosol_0] + H+ [cytosol_0] | several | 2.A.3.1.- | unknown gene | -
Deoxycytidine ion-coupled transport | H+ [extracellular_0] + Deoxycytidine [extracellular_0] → H+ [cytosol_0] + Deoxycytidine [cytosol_0] | several | - | unknown gene | -
L-valine transport in via proton symport | H+ [extracellular_0] + L-Valine [extracellular_0] → H+ [cytosol_0] + L-Valine [cytosol_0] | several | - | unknown gene | -
oxidized glutathione irreversible uniport | Oxidized glutathione [extracellular_0] → Oxidized glutathione [cytosol_0] | several | - | unknown gene | -
transport of salicylate [extraorganism-cytosol](passive) | SALC [cytosol_0] → SALC [extracellular_0] | several | - | unknown gene | -
manganese transport in via proton symport | H+ [extracellular_0] + Mn2+ [extracellular_0] → H+ [cytosol_0] + Mn2+ [cytosol_0] | several | 2.A.55.-.- | unknown gene | -
Spermidine-ABC transport | ATP [cytosol_0] + H2O [cytosol_0] + Spermidine [extracellular_0] → H+ [cytosol_0] + Phosphate [cytosol_0] + Spermidine [cytosol_0] + ADP [cytosol_0] | several | 3.6.3.31 | unknown gene | -
glycerol-3-phosphate transport in via proton symport | H+ [extracellular_0] + Glycerol-3-phosphate [extracellular_0] → H+ [cytosol_0] + Glycerol-3-phosphate [cytosol_0] | several | - | unknown gene | -
CoA transporter | CoA [extracellular_0] → CoA [cytosol_0] | several | - | unknown gene | -
CMP transport in/out via proton symport | H+ [extracellular_0] + CMP [extracellular_0] → H+ [cytosol_0] + CMP [cytosol_0] | several | - | unknown gene | -
NADH dehydrogenase (demethylmenaquinone-8 & 2.8 protons) | 2.8 H+ [extracellular_0] + NAD [cytosol_0] + 2-Demethylmenaquinol 8 [cytosol_0] → 3.8 H+ [cytosol_0] + NADH [cytosol_0] + 2-Demethylmenaquinone 8 [cytosol_0] | several | 1.6.5.3 | unknown gene | -
Branched chain amino acid:H+ symporter (Isoleucine) | H+ [extracellular_0] + L-Isoleucine [extracellular_0] → H+ [cytosol_0] + L-Isoleucine [cytosol_0] | several | - | unknown gene | -
Fatty acid permease | ddca [extracellular_0] → ddca [cytosol_0] | several | - | unknown gene | -
dTMP transport in/out via proton symport | H+ [extracellular_0] + dTMP [extracellular_0] → H+ [cytosol_0] + dTMP [cytosol_0] | several | - | unknown gene | -
NADP transporter | NADP [extracellular_0] → NADP [cytosol_0] | several | - | unknown gene | -
Dipeptide transport via ABC system (ala-thr) | ATP [cytosol_0] + H2O [cytosol_0] + ala-L-Thr-L [extracellular_0] → H+ [cytosol_0] + Phosphate [cytosol_0] + ala-L-Thr-L [cytosol_0] + ADP [cytosol_0] | several | 3.A.1.5.- | unknown gene | -
Nucleoside transport (GTP) | GTP [extracellular_0] → GTP [cytosol_0] | several | - | unknown gene | -
UMP transport in via proton symport | UMP [extracellular_0] + H+ [extracellular_0] → UMP [cytosol_0] + H+ [cytosol_0] | several | - | unknown gene | -
Dinucleoside transport (dGTP) | dGTP [extracellular_0] → dGTP [cytosol_0] | several | - | unknown gene | -
Putrescine transport in via proton symport | Putrescine [extracellular_0] + H+ [extracellular_0] → Putrescine [cytosol_0] + H+ [cytosol_0] | several | - | unknown gene | -
THRt2 | L-Threonine [extracellular_0] + H+ [extracellular_0] → L-Threonine [cytosol_0] + H+ [cytosol_0] | several | - | unknown gene | -
Cysteine uptake | ATP [cytosol_0] + L-Cysteine [extracellular_0] + H2O [cytosol_0] → H+ [cytosol_0] + L-Cysteine [cytosol_0] + Phosphate [cytosol_0] + ADP [cytosol_0] | several | 3.6.3.21 | unknown gene | -
ZN2t4 | H+ [cytosol_0] + K+ [cytosol_0] + Zn2+ [extracellular_0] → H+ [extracellular_0] + K+ [extracellular_0] + Zn2+ [cytosol_0] | several | - | unknown gene | -
D-arabinose reversible transport | D-Arabinose [extracellular_0] → D-Arabinose [cytosol_0] | several | - | unknown gene | -
Heme-ABC transport | Heme [extracellular_0] + ATP [cytosol_0] + H2O [cytosol_0] → Heme [cytosol_0] + H+ [cytosol_0] + Phosphate [cytosol_0] + ADP [cytosol_0] | several | - | unknown gene | -
L-lysine reversible transport via proton symport | H+ [extracellular_0] + L-Lysine [extracellular_0] → H+ [cytosol_0] + L-Lysine [cytosol_0] | several | - | unknown gene | -
FOLt | H+ [extracellular_0] + Folate [extracellular_0] → H+ [cytosol_0] + Folate [cytosol_0] | several | - | unknown gene | -
cobalt transport in/out via permease (no H+) | Co2+ [extracellular_0] → Co2+ [cytosol_0] | several | - | unknown gene | -
ethanolamine transport in/out via proton symport | Aminoethanol [extracellular_0] + H+ [extracellular_0] → Aminoethanol [cytosol_0] + H+ [cytosol_0] | several | 2.A.3.5.- | unknown gene | -
N-acetylneuraminate proton symport | H+ [extracellular_0] + Neu5Ac [extracellular_0] → H+ [cytosol_0] + Neu5Ac [cytosol_0] | several | - | unknown gene | -
ARGt2 | H+ [extracellular_0] + L-Arginine [extracellular_0] → H+ [cytosol_0] + L-Arginine [cytosol_0] | several | - | unknown gene | -
Dipeptide transport via ABC system (met-ala) | ATP [cytosol_0] + H2O [cytosol_0] + met-L-ala-L [extracellular_0] → H+ [cytosol_0] + Phosphate [cytosol_0] + ADP [cytosol_0] + met-L-ala-L [cytosol_0] | several | 3.A.1.5.- | unknown gene | -
riboflavin transport in/out via proton symport | H+ [extracellular_0] + Riboflavin [extracellular_0] → H+ [cytosol_0] + Riboflavin [cytosol_0] | several | - | unknown gene | -
Dipeptide transport via ABC system (ala-his) | ATP [cytosol_0] + H2O [cytosol_0] + Ala-His [extracellular_0] → H+ [cytosol_0] + Phosphate [cytosol_0] + Ala-His [cytosol_0] + ADP [cytosol_0] | several | 3.6.3.23, 3.A.1.5.- | unknown gene | -
S-adenosyl-L-methionine transport in via proton symport | H+ [extracellular_0] + S-Adenosyl-L-methionine [extracellular_0] → H+ [cytosol_0] + S-Adenosyl-L-methionine [cytosol_0] | several | - | unknown gene | -
PHEt6 | H+ [extracellular_0] + L-Phenylalanine [extracellular_0] → H+ [cytosol_0] + L-Phenylalanine [cytosol_0] | several | 2.A.3.1.- | unknown gene | -
Copper transport via ABC system | Cu2+ [extracellular_0] + ATP [cytosol_0] + H2O [cytosol_0] → Cu2+ [cytosol_0] + H+ [cytosol_0] + Phosphate [cytosol_0] + ADP [cytosol_0] | several | - | kb|g.29779.CDS.229 or kb|g.29779.CDS.133 | -
Copper export via ATPase | Cu2+ [cytosol_0] + ATP [cytosol_0] + H2O [cytosol_0] → Cu2+ [extracellular_0] + H+ [cytosol_0] + Phosphate [cytosol_0] + ADP [cytosol_0] | several | 3.6.3.-, 3.6.3.4, 3.A.3.-.- | kb|g.29779.CDS.229 or kb|g.29779.CDS.133 | -